Cardiolipin Biosynthesis CL(i-13:0/20:0/24:0/a-25:0) (PW334757)

Organism: Mus musculus
Category: Metabolic
Propagated by homology from PW247973

Reactions among these elements
1. Dihydroxyacetone phosphate + NADH => Glycerol 3-phosphate + NAD; enzyme: Glycerol-3-phosphate dehydrogenase [NAD(+)], cytoplasmic (Gpd1)
2. Isotridecanoyl-CoA + Glycerol 3-phosphate => Coenzyme A + LysoPA(i-13:0/0:0); enzyme: Glycerol-3-phosphate acyltransferase

Proteins
Glycerol-3-phosphate dehydrogenase [NAD(+)], cytoplasmic (Gpd1, P13707); Glycerol-3-phosphate dehydrogenase [NAD(+)], cytoplasmic (Gpd1, Q5DTS5); 1-Acyl-sn-glycerol-3-phosphate acyltransferase epsilon (Agpat5, Q9D1E8); 1-acyl-sn-glycerol-3-phosphate acyltransferase epsilon (Agpat5, Q8CGN6); Phosphatidate cytidylyltransferase 2 (Cds2, Q99L43); Phosphatidate cytidylyltransferase 2 (Cds2, Q6NSU1); CDP-diacylglycerol--glycerol-3-phosphate 3-phosphatidyltransferase, mitochondrial (Pgs1, Q8BHF7); CDP-diacylglycerol--glycerol-3-phosphate 3-phosphatidyltransferase, mitochondrial (Pgs1, Q8R4R7); Phosphatidylglycerophosphatase and protein-tyrosine phosphatase 1 (Ptpmt1, Q66GT5); Phosphatidylglycerophosphatase and protein-tyrosine phosphatase 1 (Ptpmt1, Q9D622); Glycerol-3-phosphate acyltransferase; Cardiolipin synthase

Genes in the diagram
Gpam, Crls1

Metabolites
Coenzyme A; Cytidine monophosphate; Cytidine triphosphate; Dihydroxyacetone phosphate; Eicosanoyl-CoA; Glycerol 3-phosphate; Hydrogen Ion; Isotridecanoyl-CoA; LysoPA(i-13:0/0:0); NAD; NADH; PG(16:0/16:0); Phosphate; Pyrophosphate; Water

Description
Cardiolipin (CL) is an important component of the inner mitochondrial membrane where it constitutes about 20% of the total lipid composition. It is essential for the optimal function of numerous enzymes that are involved in mitochondrial energy metabolism (Wikipedia). Cardiolipin biosynthesis occurs mainly in the mitochondria, but there also exists an alternative synthesis route for CDP-diacylglycerol that takes place in the endoplasmic reticulum. This second route may supplement this pathway. All membrane-localized enzymes are coloured dark green in the image. First, dihydroxyacetone phosphate (or glycerone phosphate) from glycolysis is used by the cytosolic enzyme glycerol-3-phosphate dehydrogenase [NAD(+)] to synthesize sn-glycerol 3-phosphate. Second, the mitochondrial outer membrane enzyme glycerol-3-phosphate acyltransferase esterifies an acyl-group to the sn-1 position of sn-glycerol 3-phosphate to form 1-acyl-sn-glycerol 3-phosphate (lysophosphatidic acid or LPA). Third, the enzyme 1-acyl-sn-glycerol-3-phosphate acyltransferase converts LPA into phosphatidic acid (PA or 1,2-diacyl-sn-glycerol 3-phosphate) by esterifying an acyl-group to the sn-2 position of the glycerol backbone. PA is then transferred to the inner mitochondrial membrane to continue cardiolipin synthesis. Fourth, magnesium-dependent phosphatidate cytidylyltransferase catalyzes the conversion of PA into CDP-diacylglycerol. Fifth, CDP-diacylglycerol--glycerol-3-phosphate 3-phosphatidyltransferase synthesizes phosphatidylglycerophosphate (PGP). Sixth, phosphatidylglycerophosphatase and protein-tyrosine phosphatase dephosphorylates PGP to form phosphatidylglycerol (PG). Last, cardiolipin synthase catalyzes the synthesis of cardiolipin by transferring a phosphatidyl group from a second CDP-diacylglycerol to PG. It requires a divalent metal cation cofactor.